AGORA2 Bacillus thuringiensis serovar pulsiensis BGSC 4CC1: Drug metabolism
Organism: Bacillus thuringiensis serovar pulsiensis BGSC 4CC1
8 reactions and 9 genes.

1. 5-aminosalicylic acid acetylation (AC5ASAc)
   5-Aminosalicylic Acid (Mesalamine) + Acetyl-CoA => N-Acetyl-5-Aminosalicylic Acid + CoA  (cytosol)
   Genes: 527028.3.4704_48.peg

2. Glycerone Phosphate Phosphohydrolase (Fostamatinib) (ALKP_R788e)
   O2 [extracellular space] + R788 (Fostamatinib) [extracellular space] => CO2 [extracellular space] + H+ [cytosol] + phosphate [cytosol] + R406 [extracellular space]
   Genes: 527028.3.4254.peg or 527028.3.5614.peg

3. Chloramphenicol Microbiota nitroreduction (CAP_NR)
   Chloramphenicol + H+ + NADPH <=> H2O + NADP+ + Nitrosochloramphenicol  (cytosol)
   Genes: 527028.3.4219.peg or 527028.3.4518.peg

4. Clonazepam Microbiota nitroreduction (CZP_NR)
   Clonazepam + 3 H+ + 3 NADPH <=> 7-Aminoclonazepam + 2 H2O + 3 NADP+  (cytosol)
   Genes: 527028.3.4219.peg or 527028.3.4518.peg

5. Cytidine Deaminase (Gemcitabine) (DFDCYTDD)
   Gemcitabine + H2O + H+ => 2,2-Difluorodeoxyuridine + Ammonium  (cytosol)
   Genes: 527028.3.3029.peg or 527028.3.5555.peg

6. Cytosine Deaminase (5-Fluorocytosine) (FCSND)
   5-Fluorocytosine + H2O + H+ => 5-Fluorouracil + Ammonium  (cytosol)
   Genes: 527028.3.5762.peg or 527028.3.5763.peg

7. 5-aminosalicylic acid acetylation (ISNZDAc)
   Acetyl-CoA + Isoniazid <=> N-Acetylisoniazid + CoA  (cytosol)
   Genes: 527028.3.4704_48.peg

8. Nitrazepam Microbiota nitroreduction (NZP_NR)
   3 H+ + 3 NADPH + Nitrazepam, Benzalin, Neozepam <=> 7-Amino Nitrozepam + 2 H2O + 3 NADP+  (cytosol)
   Genes: 527028.3.4219.peg or 527028.3.4518.peg